Pathway: DNA replication - Helicobacter pylori SNT49
KEGG pathway hen03030
Organism: Helicobacter pylori SNT49 (Prokaryotes > Bacteria > Campylobacterota > Helicobacter)
Genes are placed on KEGG's reference pathway by orthology. The organism may not use every step.
Class: Genetic Information Processing > Replication and repair

A complex network of interacting proteins and enzymes is required for DNA replication. Generally, DNA replication follows a multistep enzymatic pathway. At the DNA replication fork, a DNA helicase (DnaB or MCM complex) precedes the DNA synthetic machinery and unwinds the duplex parental DNA in cooperation with the SSB or RPA. On the leading strand, replication occurs continuously in a 5 to 3 direction, whereas on the lagging strand, DNA replication occurs discontinuously by synthesis and joining of short Okazaki fragments. In prokaryotes, the leading strand replication apparatus consists of a DNA polymerase (pol III core), a sliding clamp (beta), and a clamp loader (gamma delta complex). The DNA primase (DnaG) is needed to form RNA primers. Normally, during replication of the lagging-strand DNA template, an RNA primer is removed either by an RNase H or by the 5 to 3 exonuclease activity of DNA pol I, and the DNA ligase joins the Okazaki fragments. In eukaryotes, three DNA polymerases (alpha, delta, and epsilon) have been identified. DNA primase forms a permanent complex with DNA polymerase alpha. PCNA and RFC function as a clamp and a clamp loader. FEN 1 and RNase H1 remove the RNA from the Okazaki fragments and DNA ligase I joins the DNA.

## Genes
* HPSNT_07690: DNA polymerase III subunit epsilon [K02342; EC 2.7.7.7]
* dnaE (HPSNT_07220): DNA polymerase III subunit alpha [K02337; EC 2.7.7.7]
* HPSNT_03710: DNA polymerase III subunits gamma and tau [K02343; EC 2.7.7.7]
* HPSNT_06170: DNA polymerase III subunit delta' [K02341; EC 2.7.7.7]
* HPSNT_06265: DNA polymerase III subunit delta [K02340; EC 2.7.7.7]
* HPSNT_02575: DNA polymerase III subunit beta [K02338; EC 2.7.7.7]
* HPSNT_06820: replicative DNA helicase [K02314; EC 5.6.2.3]
* dnaG (HPSNT_00050): DNA primase [K02316; EC 2.7.7.101]
* HPSNT_06255: single-stranded DNA-binding protein [K03111]
* rnhA (HPSNT_03405): ribonuclease H [K03469; EC 3.1.26.4]
* rnhB (HPSNT_06645): ribonuclease HII [K03470; EC 3.1.26.4]
* ligA (HPSNT_03165): NAD-dependent DNA ligase LigA [K01972; EC 6.5.1.2]
